Shewanella_baltica_A7_bc53_testmultiplegenomes (TheMEMOLab/SalmonMicrobialGenomeAtlas_SMGA): Nucleotide interconversion
Organism: Shewanella baltica
85 reactions and 57 genes.

1. 2,3-Cyclic UMP 3-nucleotidohydrolase (23PDE2)
   2,3-cyclic UMP(1-) + H2O → 3-UMP(2-) + H+  (cytosol)
   Genes: Shewanella_baltica_A7_bc53__testmultiplegenomes.RAST.CDS.1893

2. 2,3-Cyclic CMP 3-nucleotidohydrolase (23PDE4)
   2,3-Cyclic CMP + H2O → 3-cmp + H+  (cytosol)
   Genes: Shewanella_baltica_A7_bc53__testmultiplegenomes.RAST.CDS.1893

3. 2,3-Cyclic AMP 3-nucleotidohydrolase (23PDE7)
   2,3-Cyclic AMP + H2O → 3-AMP(2-) + H+  (cytosol)
   Genes: Shewanella_baltica_A7_bc53__testmultiplegenomes.RAST.CDS.1893

4. 2,3-Cyclic GMP 3-nucleotidohydrolase (23PDE9)
   2,3-Cyclic GMP + H2O → 3-GMP + H+  (cytosol)
   Genes: Shewanella_baltica_A7_bc53__testmultiplegenomes.RAST.CDS.1893

5. Adenylate Kinase (ADK1), EC 2.7.4.3
   AMP + ATP ⇌ 2 ADP  (cytosol)
   Genes: Shewanella_baltica_A7_bc53__testmultiplegenomes.RAST.CDS.1999

6. adenylate kinase (Inorganic triphosphate) (ADK2), EC 2.7.4.3
   AMP + triphosphate(5-) ⇌ ADP + Diphosphate  (cytosol)
   Genes: Shewanella_baltica_A7_bc53__testmultiplegenomes.RAST.CDS.1999

7. Adenylate Cyclase (ADNCYC), EC 4.6.1.1
   ATP → 3,5-cyclic AMP(1-) + Diphosphate  (cytosol)
   Genes: Shewanella_baltica_A7_bc53__testmultiplegenomes.RAST.CDS.3937 or Shewanella_baltica_A7_bc53__testmultiplegenomes.RAST.CDS.4443 or Shewanella_baltica_A7_bc53__testmultiplegenomes.RAST.CDS.3522

8. 3, 5-Cyclic-Nucleotide Phosphodiesterase (PDE1), EC 3.1.4.17, 3.1.4.53
   3,5-cyclic AMP(1-) + H2O → AMP + H+  (cytosol)
   Genes: Shewanella_baltica_A7_bc53__testmultiplegenomes.RAST.CDS.4037

9. ADPribose Diphosphatase (ADPRDP), EC 3.6.1.13
   ADPribose + H2O → AMP + 2 H+ + alpha-D-Ribose 5-phosphate  (cytosol)
   Genes: Shewanella_baltica_A7_bc53__testmultiplegenomes.RAST.CDS.4039

10. Ap4A hydrolase (AP4AH), EC 3.6.1.41
   P(1),P(4)-bis(5-adenosyl) tetraphosphate(4-) + H2O → 2 ADP + 2 H+  (cytosol)
   Genes: Shewanella_baltica_A7_bc53__testmultiplegenomes.RAST.CDS.3743

11. 3, 5-Bisphosphate Nucleotidase (BPNT), EC 3.1.3.7, 3.1.3.97
   H2O + adenosine 3,5-bismonophosphate(4-) → AMP + phosphate  (cytosol)
   Genes: Shewanella_baltica_A7_bc53__testmultiplegenomes.RAST.CDS.193 or Shewanella_baltica_A7_bc53__testmultiplegenomes.RAST.CDS.3246

12. CMP nucleosidase (CMPN), EC 3.2.2.10
   CMP + H2O → cytosine + alpha-D-Ribose 5-phosphate  (cytosol)
   Genes: Shewanella_baltica_A7_bc53__testmultiplegenomes.RAST.CDS.1488

13. Cytidine hydrolase (CYTDH), EC 3.2.2.3, 3.2.2.8
   Cytidine + H2O → cytosine + D-ribose  (cytosol)
   Genes: Shewanella_baltica_A7_bc53__testmultiplegenomes.RAST.CDS.781

14. ATPcytidine 5-Phosphotransferase (CYTDK1), EC 2.7.1.213, 2.7.1.48
   ATP + Cytidine → ADP + CMP + H+  (cytosol)
   Genes: Shewanella_baltica_A7_bc53__testmultiplegenomes.RAST.CDS.2142

15. cytidine kinase (GTP) (CYTDK2), EC 2.7.1.213, 2.7.1.48
   Cytidine + GTP → CMP + GDP + H+  (cytosol)
   Genes: Shewanella_baltica_A7_bc53__testmultiplegenomes.RAST.CDS.2142

16. Cytidylate Kinase (CMP) (CYTK1), EC 2.7.4.14, 2.7.4.25
   ATP + CMP ⇌ ADP + CDP  (cytosol)
   Genes: Shewanella_baltica_A7_bc53__testmultiplegenomes.RAST.CDS.2344

17. CDP diphosphohydrolase, irreversible (CDPDPHi)
   CDP + H2O → CMP + H+ + phosphate  (cytosol)
   Genes: Shewanella_baltica_A7_bc53__testmultiplegenomes.RAST.CDS.49

18. Nucleoside-Diphosphate Kinase (ATP:CDP) (NDPK3), EC 2.7.4.6
   ATP + CDP ⇌ ADP + CTP  (cytosol)
   Genes: Shewanella_baltica_A7_bc53__testmultiplegenomes.RAST.CDS.2236

19. dCTP deaminase (DCTPD2), EC 3.5.4.13
   CTP + H2O + H+ → Ammonium + UTP  (cytosol)
   Genes: Shewanella_baltica_A7_bc53__testmultiplegenomes.RAST.CDS.2143

20. CTP Synthase (NH3) (CTPS1), EC 6.3.4.2
   ATP + Ammonium + UTP → ADP + CTP + 2 H+ + phosphate  (cytosol)
   Genes: Shewanella_baltica_A7_bc53__testmultiplegenomes.RAST.CDS.1317

21. Nucleoside triphosphate pyrophosphorylase (ctp) (NTPP4), EC 3.6.1.65, 3.6.1.8, 3.6.1.9
   CTP + H2O → CMP + H+ + Diphosphate  (cytosol)
   Genes: Shewanella_baltica_A7_bc53__testmultiplegenomes.RAST.CDS.1316

22. ribonucleoside-triphosphate reductase (CTP) (RNTR3), EC 1.17.4.2
   CTP + Reduced thioredoxin → dCTP + H2O + Oxidized thioredoxin  (cytosol)
   Genes: Shewanella_baltica_A7_bc53__testmultiplegenomes.RAST.CDS.3047

23. dCTP deaminase (DCTPD), EC 3.5.4.13
   dCTP + H2O + H+ → dUTP + Ammonium  (cytosol)
   Genes: Shewanella_baltica_A7_bc53__testmultiplegenomes.RAST.CDS.2143

24. Nucleoside-Diphosphate Kinase (ATP:dUDP) (NDPK6), EC 2.7.4.6
   ATP + dUDP ⇌ ADP + dUTP  (cytosol)
   Genes: Shewanella_baltica_A7_bc53__testmultiplegenomes.RAST.CDS.2236

25. Nucleoside-Diphosphate Kinase (ATP:dCDP) (NDPK7), EC 2.7.4.6
   ATP + dCDP ⇌ ADP + dCTP  (cytosol)
   Genes: Shewanella_baltica_A7_bc53__testmultiplegenomes.RAST.CDS.2236

26. UTPcytidine 5-phosphotransferase (CYTDK4)
   Cytidine + UTP → CMP + H+ + UDP  (cytosol)
   Genes: Shewanella_baltica_A7_bc53__testmultiplegenomes.RAST.CDS.2142

27. Nucleoside-Diphosphate Kinase (ATP:UDP) (NDPK2), EC 2.7.4.6
   ATP + UDP ⇌ ADP + UTP  (cytosol)
   Genes: Shewanella_baltica_A7_bc53__testmultiplegenomes.RAST.CDS.2236

28. Nucleoside triphosphate pyrophosphorylase (utp) (NTPP8), EC 3.6.1.8, 3.6.1.9
   H2O + UTP → H+ + Diphosphate + UMP  (cytosol)
   Genes: Shewanella_baltica_A7_bc53__testmultiplegenomes.RAST.CDS.1316

29. UMP Kinase (UMPK), EC 2.7.4.14, 2.7.4.22, 2.7.4.4
   ATP + UMP ⇌ ADP + UDP  (cytosol)
   Genes: Shewanella_baltica_A7_bc53__testmultiplegenomes.RAST.CDS.3268

30. ribonucleoside-triphosphate reductase (UTP) (RNTR4), EC 1.17.4.2
   Reduced thioredoxin + UTP → dUTP + H2O + Oxidized thioredoxin  (cytosol)
   Genes: Shewanella_baltica_A7_bc53__testmultiplegenomes.RAST.CDS.3047

31. Ribonucleoside-Diphosphate Reductase (CDP) (RNDR3), EC 1.17.4.1
   CDP + Reduced thioredoxin → dCDP + H2O + Oxidized thioredoxin  (cytosol)
   Genes: Shewanella_baltica_A7_bc53__testmultiplegenomes.RAST.CDS.2331 or Shewanella_baltica_A7_bc53__testmultiplegenomes.RAST.CDS.2332

32. Cytidylate Kinase (dCMP) (CYTK2), EC 2.7.4.13, 2.7.4.14, 2.7.4.25
   ATP + dCMP ⇌ ADP + dCDP  (cytosol)
   Genes: Shewanella_baltica_A7_bc53__testmultiplegenomes.RAST.CDS.2344

33. ribonucleoside-diphosphate reductase (CDP) (glutaredoxin) (RNDR3b)
   CDP + glutaredoxin (reduced) → dCDP + glutaredoxin (oxidized) + H2O  (cytosol)
   Genes: Shewanella_baltica_A7_bc53__testmultiplegenomes.RAST.CDS.2958

34. Deoxyuridine Kinase (ATP:Deoxyuridine) (DURIK1), EC 2.7.1.145, 2.7.1.21
   ATP + Deoxyuridine → ADP + dUMP + H+  (cytosol)
   Genes: Shewanella_baltica_A7_bc53__testmultiplegenomes.RAST.CDS.1672

35. Thymidylate Synthase (TMDS), EC 2.1.1.45
   dUMP + 5,10-Methylenetetrahydrofolate → 7,8-Dihydrofolate + dTMP  (cytosol)
   Genes: Shewanella_baltica_A7_bc53__testmultiplegenomes.RAST.CDS.3516

36. DTMP Kinase (DTMPK), EC 2.7.4.12, 2.7.4.13, 2.7.4.9
   ATP + dTMP → ADP + dTDP  (cytosol)
   Genes: Shewanella_baltica_A7_bc53__testmultiplegenomes.RAST.CDS.2146

37. Nucleoside-Diphosphate Kinase (ATP:dTDP) (NDPK4), EC 2.7.4.6
   ATP + dTDP ⇌ ADP + dTTP  (cytosol)
   Genes: Shewanella_baltica_A7_bc53__testmultiplegenomes.RAST.CDS.2236

38. Nucleoside triphosphate pyrophosphorylase (dttp) (NTPP7), EC 3.6.1.19, 3.6.1.9
   dTTP + H2O → dTMP + H+ + Diphosphate  (cytosol)
   Genes: Shewanella_baltica_A7_bc53__testmultiplegenomes.RAST.CDS.1316

39. ATP:dUMP Phosphotransferase (URIDK3)
   ATP + dUMP ⇌ ADP + dUDP  (cytosol)
   Genes: Shewanella_baltica_A7_bc53__testmultiplegenomes.RAST.CDS.2146

40. Deoxyuridine Phosphorylase (DURIPP), EC 2.4.2.1, 2.4.2.2, 2.4.2.3
   Deoxyuridine + phosphate ⇌ 2-Deoxy-D-ribose 1-phosphate + uracil  (cytosol)
   Genes: Shewanella_baltica_A7_bc53__testmultiplegenomes.RAST.CDS.1214 or Shewanella_baltica_A7_bc53__testmultiplegenomes.RAST.CDS.2905

41. Gp4G hydrolase (GP4GH)
   P1,P4-Bis(5-guanosyl) tetraphosphate + H2O → 2 GDP + 2 H+  (cytosol)
   Genes: Shewanella_baltica_A7_bc53__testmultiplegenomes.RAST.CDS.3743

42. guanosine-5-triphosphate,3-diphosphate diphosphatase (GTPDPDP), EC 3.6.1.11, 3.6.1.40
   Guanosine 3-diphosphate 5-triphosphate + H2O → H+ + phosphate + Guanosine 3,5-bis(diphosphate)  (cytosol)
   Genes: Shewanella_baltica_A7_bc53__testmultiplegenomes.RAST.CDS.4416

43. guanosine-3,5-bis(diphosphate) 3-diphosphatase (PPGPPDP), EC 3.1.7.2
   H2O + Guanosine 3,5-bis(diphosphate) → GDP + Diphosphate  (cytosol)
   Genes: Shewanella_baltica_A7_bc53__testmultiplegenomes.RAST.CDS.395

44. UDP diphosphohydrolase, irreversible (NDP7i)
   H2O + UDP → H+ + phosphate + UMP  (cytosol)
   Genes: Shewanella_baltica_A7_bc53__testmultiplegenomes.RAST.CDS.49

45. Nucleoside-Diphosphate Kinase (ATP:GDP) (NDPK1), EC 2.7.4.6
   ATP + GDP ⇌ ADP + GTP  (cytosol)
   Genes: Shewanella_baltica_A7_bc53__testmultiplegenomes.RAST.CDS.2236

46. Nucleoside-Diphosphate Kinase (ATP:DIDP) (NDPK10), EC 2.7.4.6
   ATP + dIDP ⇌ ADP + dITP(4-)  (cytosol)
   Genes: Shewanella_baltica_A7_bc53__testmultiplegenomes.RAST.CDS.2236

47. Nucleoside Triphosphate Pyrophosphorylase (dITP) (NTPP10), EC 3.6.1.-, 3.6.1.66
   dITP(4-) + H2O → 2-deoxyinosine 5-phosphate(2-) + H+ + Diphosphate  (cytosol)
   Genes: Shewanella_baltica_A7_bc53__testmultiplegenomes.RAST.CDS.3392

48. 5-Nucleotidase (dAMP) (NTD6), EC 3.1.3.5, 3.1.3.89
   dAMP(2-) + H2O → 2-deoxyadenosine + phosphate  (cytosol)
   Genes: (Shewanella_baltica_A7_bc53__testmultiplegenomes.RAST.CDS.3356 or Shewanella_baltica_A7_bc53__testmultiplegenomes.RAST.CDS.2438 or Shewanella_baltica_A7_bc53__testmultiplegenomes.RAST.CDS.1951) or Shewanella_baltica_A7_bc53__testmultiplegenomes.RAST.CDS.1323 or (Shewanella_baltica_A7_bc53__testmultiplegenomes.RAST.CDS.1323 or Shewanella_baltica_A7_bc53__testmultiplegenomes.RAST.CDS.2871 or Shewanella_baltica_A7_bc53__testmultiplegenomes.RAST.CDS.2872)

49. Deoxyadenosine Deaminase (DADA), EC 3.5.4.4
   2-deoxyadenosine + H2O + H+ → Deoxyinosine + Ammonium  (cytosol)
   Genes: Shewanella_baltica_A7_bc53__testmultiplegenomes.RAST.CDS.4869

50. 5-Nucleotidase (AMP) (NTD7), EC 3.1.3.5
   AMP + H2O → Adenosine + phosphate  (cytosol)
   Genes: Shewanella_baltica_A7_bc53__testmultiplegenomes.RAST.CDS.2976 or Shewanella_baltica_A7_bc53__testmultiplegenomes.RAST.CDS.183 or Shewanella_baltica_A7_bc53__testmultiplegenomes.RAST.CDS.1323 or (Shewanella_baltica_A7_bc53__testmultiplegenomes.RAST.CDS.3356 or Shewanella_baltica_A7_bc53__testmultiplegenomes.RAST.CDS.2438 or Shewanella_baltica_A7_bc53__testmultiplegenomes.RAST.CDS.1951)

51. Purine-Nucleoside Phosphorylase (Adenosine) (PUNP1), EC 2.4.2.1
   Adenosine + phosphate ⇌ Adenine + alpha-D-Ribose 1-phosphate  (cytosol)
   Genes: (Shewanella_baltica_A7_bc53__testmultiplegenomes.RAST.CDS.1214 or Shewanella_baltica_A7_bc53__testmultiplegenomes.RAST.CDS.2905) or Shewanella_baltica_A7_bc53__testmultiplegenomes.RAST.CDS.3436

52. Purine-Nucleoside Phosphorylase (Xanthosine) (PUNP7), EC 2.4.2.-, 2.4.2.1
   phosphate + xanthosine ⇌ alpha-D-Ribose 1-phosphate + Xanthine  (cytosol)
   Genes: (Shewanella_baltica_A7_bc53__testmultiplegenomes.RAST.CDS.2905 or Shewanella_baltica_A7_bc53__testmultiplegenomes.RAST.CDS.1214) or Shewanella_baltica_A7_bc53__testmultiplegenomes.RAST.CDS.3436

53. nucleoside-triphosphatase (XTP) (NTP12), EC 3.6.1
   H2O + XTP → H+ + phosphate + XDP  (cytosol)
   Genes: Shewanella_baltica_A7_bc53__testmultiplegenomes.RAST.CDS.881

54. nucleoside-triphosphatase (GTP) (NTP3), EC 3.6.1.15, 3.6.1.5, 3.6.5.1
   GTP + H2O → GDP + H+ + phosphate  (cytosol)
   Genes: Shewanella_baltica_A7_bc53__testmultiplegenomes.RAST.CDS.627

55. Nucleoside Triphosphate Pyrophosphorylase (XTP) (NTPP11), EC 3.6.1.-, 3.6.1.66
   H2O + XTP → H+ + Diphosphate + Xanthosine 5-phosphate  (cytosol)
   Genes: Shewanella_baltica_A7_bc53__testmultiplegenomes.RAST.CDS.3392

56. GMP Synthase (GMPS2), EC 6.3.5.2
   ATP + L-glutamine + H2O + Xanthosine 5-phosphate → AMP + L-glutamate + GMP + 2 H+ + Diphosphate  (cytosol)
   Genes: Shewanella_baltica_A7_bc53__testmultiplegenomes.RAST.CDS.1508 or Shewanella_baltica_A7_bc53__testmultiplegenomes.RAST.CDS.1508

57. Guanylate Kinase (GMP:ATP) (GK1), EC 2.7.4.8
   ATP + GMP ⇌ ADP + GDP  (cytosol)
   Genes: Shewanella_baltica_A7_bc53__testmultiplegenomes.RAST.CDS.397

58. guanylate kinase (GMPdATP) (GK2), EC 2.7.4.8
   dATP + GMP ⇌ dADP + GDP  (cytosol)
   Genes: Shewanella_baltica_A7_bc53__testmultiplegenomes.RAST.CDS.397

59. Nucleoside-Diphosphate Kinase (ATP:dADP) (NDPK8), EC 2.7.4.6
   ATP + dADP ⇌ ADP + dATP  (cytosol)
   Genes: Shewanella_baltica_A7_bc53__testmultiplegenomes.RAST.CDS.2236

60. ATP:AMP Phosphotransferase Ec:2.7.4.11 (r0345)
   ATP + dAMP(2-) ⇌ ADP + dADP  (cytosol)
   Genes: Shewanella_baltica_A7_bc53__testmultiplegenomes.RAST.CDS.1999

61. 5-Nucleotidase (GMP) (NTD9), EC 3.1.3.5
   GMP + H2O → Guanosine + phosphate  (cytosol)
   Genes: Shewanella_baltica_A7_bc53__testmultiplegenomes.RAST.CDS.1323 or (Shewanella_baltica_A7_bc53__testmultiplegenomes.RAST.CDS.1951 or Shewanella_baltica_A7_bc53__testmultiplegenomes.RAST.CDS.2438 or Shewanella_baltica_A7_bc53__testmultiplegenomes.RAST.CDS.3356) or (Shewanella_baltica_A7_bc53__testmultiplegenomes.RAST.CDS.2871 or Shewanella_baltica_A7_bc53__testmultiplegenomes.RAST.CDS.2872 or Shewanella_baltica_A7_bc53__testmultiplegenomes.RAST.CDS.1323)

62. guanosine kinase (GSNK), EC 2.7.1.73
   ATP + Guanosine → ADP + GMP + H+  (cytosol)
   Genes: Shewanella_baltica_A7_bc53__testmultiplegenomes.RAST.CDS.2001

63. 5-Nucleotidase (XMP) (NTD10), EC 3.1.3.5
   H2O + Xanthosine 5-phosphate → phosphate + xanthosine  (cytosol)
   Genes: Shewanella_baltica_A7_bc53__testmultiplegenomes.RAST.CDS.1323 or (Shewanella_baltica_A7_bc53__testmultiplegenomes.RAST.CDS.1951 or Shewanella_baltica_A7_bc53__testmultiplegenomes.RAST.CDS.2438 or Shewanella_baltica_A7_bc53__testmultiplegenomes.RAST.CDS.3356) or (Shewanella_baltica_A7_bc53__testmultiplegenomes.RAST.CDS.2871 or Shewanella_baltica_A7_bc53__testmultiplegenomes.RAST.CDS.2872 or Shewanella_baltica_A7_bc53__testmultiplegenomes.RAST.CDS.1323)

64. Nucleoside triphosphate pyrophosphorylase (atp) (NTPP6), EC 3.6.1.8, 3.6.1.9
   ATP + H2O → AMP + H+ + Diphosphate  (cytosol)
   Genes: Shewanella_baltica_A7_bc53__testmultiplegenomes.RAST.CDS.1316 or Shewanella_baltica_A7_bc53__testmultiplegenomes.RAST.CDS.762

65. Ribonucleoside-Diphosphate Reductase (ADP) (RNDR1), EC 1.17.4.1
   ADP + Reduced thioredoxin → dADP + H2O + Oxidized thioredoxin  (cytosol)
   Genes: Shewanella_baltica_A7_bc53__testmultiplegenomes.RAST.CDS.2331 or Shewanella_baltica_A7_bc53__testmultiplegenomes.RAST.CDS.2332

66. ribonucleoside-diphosphate reductase (ADP) (glutaredoxin) (RNDR1b)
   ADP + glutaredoxin (reduced) → dADP + glutaredoxin (oxidized) + H2O  (cytosol)
   Genes: Shewanella_baltica_A7_bc53__testmultiplegenomes.RAST.CDS.2958

67. Ribonucleoside-Diphosphate Reductase (GDP) (RNDR2), EC 1.17.4.1
   GDP + Reduced thioredoxin → dGDP + H2O + Oxidized thioredoxin  (cytosol)
   Genes: (Shewanella_baltica_A7_bc53__testmultiplegenomes.RAST.CDS.260 or Shewanella_baltica_A7_bc53__testmultiplegenomes.RAST.CDS.510 or Shewanella_baltica_A7_bc53__testmultiplegenomes.RAST.CDS.4418) or Shewanella_baltica_A7_bc53__testmultiplegenomes.RAST.CDS.2331 or Shewanella_baltica_A7_bc53__testmultiplegenomes.RAST.CDS.2332

68. Deoxyguanylate Kinase (dGMP:ATP) (DGK1), EC 2.7.4.12, 2.7.4.13, 2.7.4.8
   ATP + dGMP ⇌ ADP + dGDP  (cytosol)
   Genes: Shewanella_baltica_A7_bc53__testmultiplegenomes.RAST.CDS.397

69. Nucleoside-Diphosphate Kinase (ATP:dGDP) (NDPK5), EC 2.7.4.6
   ATP + dGDP ⇌ ADP + dGTP  (cytosol)
   Genes: Shewanella_baltica_A7_bc53__testmultiplegenomes.RAST.CDS.2236

70. Nucleoside triphosphate pyrophosphorylase (dgtp) (NTPP1), EC 3.6.1.-, 3.6.1.19, 3.6.1.9
   dGTP + H2O → dGMP + H+ + Diphosphate  (cytosol)
   Genes: Shewanella_baltica_A7_bc53__testmultiplegenomes.RAST.CDS.1316

71. 5-Nucleotidase (dGMP) (NTD8), EC 3.1.3.5, 3.1.3.89
   dGMP + H2O → Deoxyguanosine + phosphate  (cytosol)
   Genes: (Shewanella_baltica_A7_bc53__testmultiplegenomes.RAST.CDS.1323 or Shewanella_baltica_A7_bc53__testmultiplegenomes.RAST.CDS.2871 or Shewanella_baltica_A7_bc53__testmultiplegenomes.RAST.CDS.2872) or Shewanella_baltica_A7_bc53__testmultiplegenomes.RAST.CDS.1323 or (Shewanella_baltica_A7_bc53__testmultiplegenomes.RAST.CDS.1951 or Shewanella_baltica_A7_bc53__testmultiplegenomes.RAST.CDS.3356 or Shewanella_baltica_A7_bc53__testmultiplegenomes.RAST.CDS.2438)

72. Ribonucleoside-Diphosphate Reductase (UDP) (RNDR4), EC 1.17.4.1
   Reduced thioredoxin + UDP → dUDP + H2O + Oxidized thioredoxin  (cytosol)
   Genes: Shewanella_baltica_A7_bc53__testmultiplegenomes.RAST.CDS.2331 or Shewanella_baltica_A7_bc53__testmultiplegenomes.RAST.CDS.2332

73. ribonucleoside-diphosphate reductase (UDP) (glutaredoxin) (RNDR4b)
   glutaredoxin (reduced) + UDP → dUDP + glutaredoxin (oxidized) + H2O  (cytosol)
   Genes: Shewanella_baltica_A7_bc53__testmultiplegenomes.RAST.CDS.2958

74. ribonucleoside-triphosphate reductase (ATP) (RNTR1), EC 1.17.4.2
   ATP + Reduced thioredoxin → dATP + H2O + Oxidized thioredoxin  (cytosol)
   Genes: Shewanella_baltica_A7_bc53__testmultiplegenomes.RAST.CDS.3047

75. ribonucleoside-triphosphate reductase (GTP) (RNTR2), EC 1.17.4.2
   GTP + Reduced thioredoxin → dGTP + H2O + Oxidized thioredoxin  (cytosol)
   Genes: Shewanella_baltica_A7_bc53__testmultiplegenomes.RAST.CDS.3047

76. Sulfate Adenylyltransferase (SADT), EC 2.7.7.4
   ATP + H+ + sulfate → 5-adenylyl sulfate(2-) + Diphosphate  (cytosol)
   Genes: Shewanella_baltica_A7_bc53__testmultiplegenomes.RAST.CDS.3881 or Shewanella_baltica_A7_bc53__testmultiplegenomes.RAST.CDS.3880

77. Adenylyl-Sulfate Kinase (ADSK), EC 2.7.1.25
   5-adenylyl sulfate(2-) + ATP → ADP + H+ + Phosphoadenosine phosphosulfate  (cytosol)
   Genes: Shewanella_baltica_A7_bc53__testmultiplegenomes.RAST.CDS.3878

78. Thymidine Kinase (ATP:Thymidine) (TMDK1), EC 2.7.1.145, 2.7.1.21
   ATP + Thymidine → ADP + dTMP + H+  (cytosol)
   Genes: Shewanella_baltica_A7_bc53__testmultiplegenomes.RAST.CDS.1672

79. Uridine hydrolase (URIH), EC 3.2.2.3
   H2O + Uridine → D-ribose + uracil  (cytosol)
   Genes: Shewanella_baltica_A7_bc53__testmultiplegenomes.RAST.CDS.781

80. Adenylosuccinate Synthase (ADSS), EC 6.3.4.4
   L-aspartate + GTP + IMP → N6-(1,2-Dicarboxyethyl)-AMP + GDP + 2 H+ + phosphate  (cytosol)
   Genes: Shewanella_baltica_A7_bc53__testmultiplegenomes.RAST.CDS.1260 or Shewanella_baltica_A7_bc53__testmultiplegenomes.RAST.CDS.4066

81. ITPcytidine 5-phosphotransferase (CYTDK3)
   Cytidine + ITP(3-) → CMP + H+ + IDP(3-)  (cytosol)
   Genes: Shewanella_baltica_A7_bc53__testmultiplegenomes.RAST.CDS.2142

82. Nucleoside-Diphosphate Kinase (ATP:IDP) (NDPK9), EC 2.7.4.6
   ATP + IDP(3-) ⇌ ADP + ITP(3-)  (cytosol)
   Genes: Shewanella_baltica_A7_bc53__testmultiplegenomes.RAST.CDS.2236

83. nucleoside-triphosphatase (ITP) (NTP10), EC 3.6.1, 3.6.1.5
   H2O + ITP(3-) → H+ + IDP(3-) + phosphate  (cytosol)
   Genes: Shewanella_baltica_A7_bc53__testmultiplegenomes.RAST.CDS.881

84. Nucleoside Triphosphate Pyrophosphorylase (ITP) (NTPP9), EC 3.6.1.-, 3.6.1.8, 3.6.1.9
   H2O + ITP(3-) → H+ + IMP + Diphosphate  (cytosol)
   Genes: Shewanella_baltica_A7_bc53__testmultiplegenomes.RAST.CDS.3392

85. IMP Dehydrogenase (IMPD), EC 1.1.1.205
   H2O + IMP + NAD+ → H+ + NADH + Xanthosine 5-phosphate  (cytosol)
   Genes: Shewanella_baltica_A7_bc53__testmultiplegenomes.RAST.CDS.1507